One subsystem of 39496.0 (lanl/friendlyNets), a genome-scale metabolic model of Eubacterium ventriosum: 11 reactions and 14 genes.
The model file names no subsystems; reactions are grouped by the subsystem or pathway that their identifiers have in BiGG, VMH, KEGG or MetaCyc, so a group may be only a fragment of its pathway.

1. ATP:D-ribose 5-phosphotransferase, EC 2.7.1.15
   D-Ribose + ATP -> ADP + H+ + ribose-5-phosphate  (cytosol)
   Genes: NQ558_RS02770 [WP_005361316.1]

2. D-ribose-5-phosphate aldose-ketose-isomerase, EC 5.3.1.6
   ribose-5-phosphate <-> D-Ribulose5-phosphate  (cytosol)
   Genes: rpiB [WP_005362515.1] or rpiB [WP_005361311.1]

3. D-Ribulose-5-phosphate 3-epimerase, EC 5.1.3.1
   D-Ribulose5-phosphate <-> D-Xylulose5-phosphate  (cytosol)
   Genes: rpe [WP_040446641.1] or rpe [WP_005360748.1]

4. Sedoheptulose-7-phosphate:D-glyceraldehyde-3-phosphate glycolaldehyde transferase, EC 2.2.1.1
   Glyceraldehyde3-phosphate + Sedoheptulose7-phosphate <-> ribose-5-phosphate + D-Xylulose5-phosphate  (cytosol)
   Genes: NQ558_RS11080 [WP_005360301.1] or NQ558_RS12665 [WP_005362125.1] or NQ558_RS05450 [WP_005358882.1] or NQ558_RS05455 [WP_005358881.1] or NQ558_RS11085 [WP_005360300.1] or NQ558_RS12660 [WP_005362123.1]

5. ATP:D-ribose-5-phosphate diphosphotransferase, EC 2.7.6.1
   ATP + ribose-5-phosphate <-> AMP + H+ + PRPP  (cytosol)
   Genes: NQ558_RS01330 [WP_005362455.1]

6. D-Ribose 1,5-phosphomutase, EC 5.4.2.2, 5.4.2.7
   Ribose 1-phosphate <-> ribose-5-phosphate  (cytosol)
   Genes: NQ558_RS08160 [WP_005362820.1]

7. 2-Deoxy-D-ribose 1-phosphate 1,5-phosphomutase, EC 5.4.2.7
   deoxyribose-1-phosphate <-> deoxyribose-5-phosphate  (cytosol)
   Genes: NQ558_RS08160 [WP_005362820.1]

8. 2-deoxy-D-ribose-5-phosphate acetaldehyde-lyase (D-glyceraldehyde-3-phosphate-forming), EC 4.1.2.4
   deoxyribose-5-phosphate <-> Acetaldehyde + Glyceraldehyde3-phosphate  (cytosol)
   Genes: deoC [WP_005363762.1]

9. sedoheptulose-7-phosphate:D-glyceraldehyde-3-phosphate glyceronetransferase, EC 2.2.1.2
   Sedoheptulose7-phosphate + Glyceraldehyde3-phosphate <-> D-fructose-6-phosphate + D-Erythrose4-phosphate  (cytosol)
   Genes: fsa [WP_005362127.1]

10. Deoxyribokinase, EC 2.7.1.15
   ADP + H+ + deoxyribose-5-phosphate <-> ATP + Thyminose  (cytosol)
   Genes: NQ558_RS02770 [WP_005361316.1]

11. D-Glucono-1,5-lactone lactonohydrolase, EC 3.1.1.17
   Gluconolactone + H2O -> GLCN + H+  (cytosol)
   Genes: NQ558_RS12565 [WP_005362082.1]

Subsystem: Pentose phosphate pathway